Tryptophan metabolism in Actinomyces georgiae DSM 6843
Subsystem of AGORA 1.03 Actinomyces georgiae DSM 6843, a genome-scale metabolic model of Actinomyces georgiae DSM 6843. It holds 8 reactions and 6 genes.

- chorismate + L-glutamine → anthranilate + L-glutamate(1-) + H+ + pyruvate in the cytosol. anthranilate synthase (EC 4.1.3.27), encoded by g.207006.CDS.1820 and g.207006.CDS.1618.
- anthranilate + 5-Phospho-alpha-D-ribose 1-diphosphate → Diphosphate + N-(5-Phospho-D-ribosyl)anthranilate in the cytosol. anthranilate phosphoribosyltransferase (EC 2.4.2.18), encoded by g.207006.CDS.731.
- N-(5-Phospho-D-ribosyl)anthranilate ⇌ 1-(2-Carboxyphenylamino)-1-deoxy-D-ribulose 5-phosphate in the cytosol. phosphoribosylanthranilate isomerase (EC 5.3.1.24), encoded by unknown gene.
- 1-(2-Carboxyphenylamino)-1-deoxy-D-ribulose 5-phosphate + H+ → C-(3-Indolyl)-glycerol 3-phosphate + CO2 + H2O in the cytosol. indole-3-glycerol-phosphate synthase (EC 4.1.1.48), encoded by g.207006.CDS.1807.
- C-(3-Indolyl)-glycerol 3-phosphate + L-serine → Glyceraldehyde 3-phosphate + H2O + L-tryptophan in the cytosol. tryptophan synthase (indoleglycerol phosphate) (EC 4.2.1.20), encoded by g.207006.CDS.1341 and g.207006.CDS.1889.
- C-(3-Indolyl)-glycerol 3-phosphate → Glyceraldehyde 3-phosphate + Indole in the cytosol. tryptophan synthase (indoleglycerol phosphate) (EC 4.1.2.8, 4.2.1.20), encoded by g.207006.CDS.1889 and g.207006.CDS.1341.
- Indole + L-serine → H2O + L-tryptophan in the cytosol. tryptophan synthase (indole) (EC 4.2.1.122, 4.2.1.20), encoded by g.207006.CDS.1341 and g.207006.CDS.1889.
- chorismate + Ammonium → anthranilate + H2O + H+ + pyruvate in the cytosol. anthranilate synthase 2 (EC 4.1.3.27), encoded by g.207006.CDS.1618 and g.207006.CDS.1820.